Stanieria-Cyanosphaera (paromita98/RECONSTRUCTION-OF-GENOME-SCALE-METABOLIC-MODEL): CDP-diacylglycerol biosynthesis III
Organism: Stanieria cyanosphaera
34 reactions and 3 genes.

1. sn-Glycerol-3-phosphate:NAD+ 2-oxidoreductase (rxn00611_c0), EC 1.1.1.8
   H+ + NADH + Glycerone-phosphate → NAD + Glycerol-3-phosphate  (cytosol)
   Genes: NC_019748_1_3718543_3719454

2. sn-Glycerol-3-phosphate:NADP+ 2-oxidoreductase (rxn00612_c0), EC 1.1.1.94
   H+ + NADPH + Glycerone-phosphate → NADP + Glycerol-3-phosphate  (cytosol)
   Genes: NC_019748_1_3718543_3719454

3. Acyl-CoA:2-acyl-sn-glycerol-3-phosphate O-acyltransferase (rxn06141_c0), EC 2.3.1.51
   Acyl-CoA + 2-Acyl-sn-glycerol 3-phosphate → H+ + CoA + 1,2-diacyl-sn-glycerol 3-phosphate  (cytosol)
   Genes: NC_019748_1_3437989_3438633

4. CTP:phosphatidate cytidyltransferase (rxn06043_c0), EC 2.7.7.41
   CTP + 1,2-diacyl-sn-glycerol 3-phosphate ⇌ PPi + H+ + CDP-diacylglycerol  (cytosol)
   Genes: NC_019748_1_1000945_1000130

5. 1-tetradecanoyl-sn-glycerol 3-phosphate O-acyltransferase (n-C12:0) (rxn08083_c0), EC 2.3.1.51
   H+ + Dodecanoyl-ACP + 1-dodecanoyl-sn-glycerol 3-phosphate → ACP + 1,2-didodecanoyl-sn-glycerol 3-phosphate  (cytosol)
   Genes: NC_019748_1_3437989_3438633

6. 1-tetradecanoyl-sn-glycerol 3-phosphate O-acyltransferase (n-C14:0) (rxn08084_c0), EC 2.3.1.51
   H+ + Myristoyl-ACP + 1-tetradecanoyl-sn-glycerol 3-phosphate ⇌ ACP + 1,2-ditetradecanoyl-sn-glycerol 3-phosphate  (cytosol)
   Genes: NC_019748_1_3437989_3438633

7. CDP-diacylglycerol synthetase (n-C14:0) (rxn08307_c0), EC 2.7.7.41
   CTP + 1,2-ditetradecanoyl-sn-glycerol 3-phosphate → PPi + H+ + CDP-1,2-ditetradecanoylglycerol  (cytosol)
   Genes: NC_019748_1_1000945_1000130

8. CDP-diacylglycerol synthetase (n-C12:0) (rxn08306_c0), EC 2.7.7.41
   CTP + 1,2-didodecanoyl-sn-glycerol 3-phosphate → PPi + H+ + CDP-1,2-didodecanoylglycerol  (cytosol)
   Genes: NC_019748_1_1000945_1000130

9. 1-tetradec-7-enoyl-sn-glycerol 3-phosphate O-acyltransferase (n-C14:1) (rxn08085_c0), EC 2.3.1.51
   Tetradecenoyl-ACP + 1-tetradec-7-enoyl-sn-glycerol 3-phosphate → ACP + 1,2-ditetradec-7-enoyl-sn-glycerol 3-phosphate  (cytosol)
   Genes: NC_019748_1_3437989_3438633

10. CDP-diacylglycerol synthetase (n-C14:1) (rxn08308_c0), EC 2.7.7.41
   CTP + 1,2-ditetradec-7-enoyl-sn-glycerol 3-phosphate → PPi + H+ + CDP-1,2-ditetradec-7-enoylglycerol  (cytosol)
   Genes: NC_019748_1_1000945_1000130

11. 1-hexadecanoyl-sn-glycerol 3-phosphate O-acyltransferase (n-C16:0) (rxn08086_c0), EC 2.3.1.51
   Palmitoyl-ACP + 1-hexadecanoyl-sn-glycerol 3-phosphate → ACP + 1,2-dihexadecanoyl-sn-glycerol 3-phosphate  (cytosol)
   Genes: NC_019748_1_3437989_3438633

12. CDP-diacylglycerol synthetase (n-C16:0) (rxn08309_c0), EC 2.7.7.41
   CTP + 1,2-dihexadecanoyl-sn-glycerol 3-phosphate → PPi + H+ + CDP-1,2-dihexadecanoylglycerol  (cytosol)
   Genes: NC_019748_1_1000945_1000130

13. 1-hexadec-7-enoyl-sn-glycerol 3-phosphate O-acyltransferase (n-C16:1) (rxn08087_c0), EC 2.3.1.51
   Hexadecenoyl-ACP + 1-hexadec-9-enoyl-sn-glycerol 3-phosphate → ACP + 1,2-dihexadec-9-enoyl-sn-glycerol 3-phosphate  (cytosol)
   Genes: NC_019748_1_3437989_3438633

14. CDP-diacylglycerol synthetase (n-C16:1) (rxn08310_c0), EC 2.7.7.41
   CTP + 1,2-dihexadec-9-enoyl-sn-glycerol 3-phosphate → PPi + H+ + CDP-1,2-dihexadec-9-enoylglycerol  (cytosol)
   Genes: NC_019748_1_1000945_1000130

15. 1-octadecanoyl-sn-glycerol 3-phosphate O-acyltransferase (n-C18:0) (rxn08088_c0), EC 2.3.1.51
   H+ + Octadecanoyl-ACP + 1-octadecanoyl-sn-glycerol 3-phosphate → ACP + 1,2-dioctadecanoyl-sn-glycerol 3-phosphate  (cytosol)
   Genes: NC_019748_1_3437989_3438633

16. CDP-diacylglycerol synthetase (n-C18:0) (rxn08311_c0), EC 2.7.7.41
   CTP + 1,2-dioctadecanoyl-sn-glycerol 3-phosphate → PPi + H+ + CDP-1,2-dioctadecanoylglycerol  (cytosol)
   Genes: NC_019748_1_1000945_1000130

17. 1-octadec-7-enoyl-sn-glycerol 3-phosphate O-acyltransferase (n-C18:1) (rxn08089_c0), EC 2.3.1.51
   Octadecenoyl-ACP + 1-octadec-11-enoyl-sn-glycerol 3-phosphate → ACP + 1,2-dioctadec-11-enoyl-sn-glycerol 3-phosphate  (cytosol)
   Genes: NC_019748_1_3437989_3438633

18. CDP-diacylglycerol synthetase (n-C18:1) (rxn08312_c0), EC 2.7.7.41
   CTP + 1,2-dioctadec-11-enoyl-sn-glycerol 3-phosphate → PPi + H+ + CDP-1,2-dioctadec-11-enoylglycerol  (cytosol)
   Genes: NC_019748_1_1000945_1000130

19. palmitoyl-1-acylglycerol-3-phosphate O-acyltransferase (rxn10211_c0), EC 2.3.1.51
   Palmitoyl-CoA + 1-hexadecanoyl-sn-glycerol 3-phosphate → CoA + 1,2-dihexadecanoyl-sn-glycerol 3-phosphate  (cytosol)
   Genes: NC_019748_1_3437989_3438633

20. myristoyl-1-acylglycerol-3-phosphate O-acyltransferase (rxn10212_c0), EC 2.3.1.51
   H+ + Myristoyl-CoA + 1-tetradecanoyl-sn-glycerol 3-phosphate → CoA + 1,2-ditetradecanoyl-sn-glycerol 3-phosphate  (cytosol)
   Genes: NC_019748_1_3437989_3438633

21. stearoyl-1-acylglycerol-3-phosphate O-acyltransferase (rxn10213_c0), EC 2.3.1.51
   H+ + strcoa + 1-octadecanoyl-sn-glycerol 3-phosphate → CoA + 1,2-dioctadecanoyl-sn-glycerol 3-phosphate  (cytosol)
   Genes: NC_019748_1_3437989_3438633

22. isoheptadecanoyl-1-acylglycerol-3-phosphate O-acyltransferase (rxn10214_c0), EC 2.3.1.51
   fa11coa + 1-isoheptadecanoyl-sn-glycerol 3-phosphate → H+ + CoA + 1,2-diisoheptadecanoyl-sn-glycerol 3-phosphate  (cytosol)
   Genes: NC_019748_1_3437989_3438633

23. isoheptadecanoyl-phosphatidate cytidylyltransferase (rxn10220_c0), EC 2.7.7.41
   CTP + 1,2-diisoheptadecanoyl-sn-glycerol 3-phosphate ⇌ PPi + H+ + CDP-1,2-diisoheptadecanoylglycerol  (cytosol)
   Genes: NC_019748_1_1000945_1000130

24. anteisoheptadecanoyl-1-acylglycerol-3-phosphate O-acyltransferase (rxn10215_c0), EC 2.3.1.51
   fa12coa + 1-anteisoheptadecanoyl-sn-glycerol 3-phosphate → H+ + CoA + 1,2-dianteisoheptadecanoyl-sn-glycerol 3-phosphate  (cytosol)
   Genes: NC_019748_1_3437989_3438633

25. anteisoheptadecanoyl-phosphatidate cytidylyltransferase (rxn10221_c0), EC 2.7.7.41
   CTP + 1,2-dianteisoheptadecanoyl-sn-glycerol 3-phosphate ⇌ PPi + H+ + CDP-1,2-dianteisoheptadecanoylglycerol  (cytosol)
   Genes: NC_019748_1_1000945_1000130

26. isotetradecanoyl-1-acylglycerol-3-phosphate O-acyltransferase (rxn10216_c0), EC 2.3.1.51
   fa1coa + 1-isotetradecanoyl-sn-glycerol 3-phosphate → H+ + CoA + 1,2-diisotetradecanoyl-sn-glycerol 3-phosphate  (cytosol)
   Genes: NC_019748_1_3437989_3438633

27. isotetradecanoyl-phosphatidate cytidylyltransferase (rxn10222_c0), EC 2.7.7.41
   CTP + 1,2-diisotetradecanoyl-sn-glycerol 3-phosphate ⇌ PPi + H+ + CDP-1,2-diisotetradecanoylglycerol  (cytosol)
   Genes: NC_019748_1_1000945_1000130

28. isopentadecanoyl-1-acylglycerol-3-phosphate O-acyltransferase (rxn10217_c0), EC 2.3.1.51
   fa3coa + 1-isopentadecanoyl-sn-glycerol 3-phosphate → H+ + CoA + 1,2-diisopentadecanoyl-sn-glycerol 3-phosphate  (cytosol)
   Genes: NC_019748_1_3437989_3438633

29. isopentadecanoyl-phosphatidate cytidylyltransferase (rxn10223_c0), EC 2.7.7.41
   CTP + 1,2-diisopentadecanoyl-sn-glycerol 3-phosphate ⇌ PPi + H+ + CDP-1,2-diisopentadecanoylglycerol  (cytosol)
   Genes: NC_019748_1_1000945_1000130

30. anteisopentadecanoyl-1-acylglycerol-3-phosphate O-acyltransferase (rxn10218_c0), EC 2.3.1.51
   fa4coa + 1-anteisopentadecanoyl-sn-glycerol 3-phosphate → H+ + CoA + 1,2-dianteisopentadecanoyl-sn-glycerol 3-phosphate  (cytosol)
   Genes: NC_019748_1_3437989_3438633

31. anteisopentadecanoyl-phosphatidate cytidylyltransferase (rxn10224_c0), EC 2.7.7.41
   CTP + 1,2-dianteisopentadecanoyl-sn-glycerol 3-phosphate ⇌ PPi + H+ + CDP-1,2-dianteisopentadecanoylglycerol  (cytosol)
   Genes: NC_019748_1_1000945_1000130

32. isohexadecanoyl-1-acylglycerol-3-phosphate O-acyltransferase (rxn10219_c0), EC 2.3.1.51
   fa6coa + 1-isohexadecanoyl-sn-glycerol 3-phosphate → H+ + CoA + 1,2-diisohexadecanoyl-sn-glycerol 3-phosphate  (cytosol)
   Genes: NC_019748_1_3437989_3438633

33. isohexadecanoyl-phosphatidate cytidylyltransferase (rxn10225_c0), EC 2.7.7.41
   CTP + 1,2-diisohexadecanoyl-sn-glycerol 3-phosphate ⇌ PPi + H+ + CDP-1,2-diisohexadecanoylglycerol  (cytosol)
   Genes: NC_019748_1_1000945_1000130

34. CDP-2-O-(3'-hydroxy)geranyl-3-O-geranyl-sn-glycerol synthase (rxn10457_c0), EC 2.7.7.41
   CTP + 2-O-(3’-hydroxy)geranyl-3-O-geranyl-sn-glycerol → PPi + CDP-2-O-(3’-hydroxy)geranyl-3-O-geranyl-sn-glycerol  (cytosol)
   Genes: NC_019748_1_1000945_1000130

Genes: NC_019748_1_3718543_3719454, NC_019748_1_1000945_1000130, NC_019748_1_3437989_3438633